Drug metabolism - cytochrome P450 in Mycolicibacterium wolinskyi
Subsystem of 59750.5 (emmamglass/ProbioticsAndWomensHealth), a genome-scale metabolic model of Mycolicibacterium wolinskyi. It holds 8 reactions and 36 genes.
The model file names no subsystems; reactions are grouped by the subsystem or pathway that their identifiers have in BiGG, VMH, KEGG or MetaCyc, so a group may be only a fragment of its pathway.
The model names genes by KEGG entries, such as mye:AB431_24745. These are probably homologs, not this organism's own genes.

- 2-Phenyl-1,3-propanediol monocarbamate + NAD <-> 3-Carbamoyl-2-phenylpropionaldehyde + NADH + H+ in the cytosol. 2-phenyl-1,3-propanediol monocarbamate:NAD+ oxidoreductase (EC 1.1.1.1), encoded by mye:AB431_24745 or pca:Pcar_2506 or mdx:BTO20_30845 or dlu:A6035_00635 or bts:Btus_1061 or mab:MAB_2041c or mgo:AFA91_21805 or cpi:Cpin_5047 or lbj:LBJ_2359 or xtn:FD63_12545 or msm:MSMEG_3464 or rpc:RPC_2974 or mdx:BTO20_35350 or mhas:MHAS_03650 or msm:MSMEG_1138 or nad:NCTC11293_05233 or msm:MSMEG_2048 or reh:H16_B1699 or hya:HY04AAS1_1631 or msm:MSMEG_0127 or mva:Mvan_5450 or nfa:NFA_16040 or msm:MSMEG_6616 or reu:Reut_C6321 or reh:H16_B0517 or bxe:Bxe_B2357.
- 4-Hydroxy-5-phenyltetrahydro-1,3-oxazin-2-one + NAD -> 5-Phenyl-1,3-oxazinane-2,4-dione + NADH + H+ in the cytosol. 4-hydroxy-5-phenyltetrahydro-1,3-oxazin-2-one:NAD+ oxidoreductase (EC 1.1.1.1), encoded by mye:AB431_24745 or pca:Pcar_2506 or mdx:BTO20_30845 or dlu:A6035_00635 or bts:Btus_1061 or mab:MAB_2041c or mgo:AFA91_21805 or cpi:Cpin_5047 or lbj:LBJ_2359 or xtn:FD63_12545 or msm:MSMEG_3464 or rpc:RPC_2974 or mdx:BTO20_35350 or mhas:MHAS_03650 or msm:MSMEG_1138 or nad:NCTC11293_05233 or msm:MSMEG_2048 or reh:H16_B1699 or hya:HY04AAS1_1631 or msm:MSMEG_0127 or mva:Mvan_5450 or nfa:NFA_16040 or msm:MSMEG_6616 or reu:Reut_C6321 or reh:H16_B0517 or bxe:Bxe_B2357.
- Aldophosphamide + NADH + H+ <-> Alcophosphamide + NAD in the cytosol. alcophosphamide:NAD+ oxidoreductase (EC 1.1.1.1), encoded by mye:AB431_24745 or pca:Pcar_2506 or mdx:BTO20_30845 or dlu:A6035_00635 or bts:Btus_1061 or mab:MAB_2041c or mgo:AFA91_21805 or cpi:Cpin_5047 or lbj:LBJ_2359 or xtn:FD63_12545 or msm:MSMEG_3464 or rpc:RPC_2974 or mdx:BTO20_35350 or mhas:MHAS_03650 or msm:MSMEG_1138 or nad:NCTC11293_05233 or msm:MSMEG_2048 or reh:H16_B1699 or hya:HY04AAS1_1631 or msm:MSMEG_0127 or mva:Mvan_5450 or nfa:NFA_16040 or msm:MSMEG_6616 or reu:Reut_C6321 or reh:H16_B0517 or bxe:Bxe_B2357.
- GSH + Aldophosphamide <-> 4-Glutathionyl cyclophosphamide + H2O in the cytosol. 4-Glutathionyl Cyclophosphamide Hydrolase (EC 2.5.1.18), encoded by syr:SynRCC307_0797 or cuh:BJN34_14190 or app:CAP2UW1_3233 or abs:AZOBR_p1130155 or bbt:BBta_6889 or ccup:BKK81_23820.
- Demethylcitalopram + H2O + O2 -> Citalopram aldehyde + H2O2 + Methanamine in the cytosol. Demethylcitalopram:Oxygen Oxidoreductase(Deaminating)(Flavin-Containing) (EC 1.4.3.4), encoded by mgo:AFA91_28880.
- Citalopram + H2O + O2 <-> (CH3)2NH + H2O2 + Citalopram aldehyde in the cytosol. Citalopram:oxygen oxidoreductase(deaminating)(flavin-containing) (EC 1.4.3.4), encoded by mgo:AFA91_28880.
- Didemethylcitalopram + H2O + O2 -> NH3 + H2O2 + Citalopram aldehyde in the cytosol. Didemethylcitalopram:Oxygen Oxidoreductase(Deaminating)(Flavin-Containing) (EC 1.4.3.4), encoded by mgo:AFA91_28880.
- Tamoxifen + NADPH + O2 <-> Tamoxifen N-oxide + H2O + NADP in the cytosol. tamoxifen,NADPH:oxygen oxidoreductase (N-oxide-forming) (EC 1.14.13.8), encoded by boz:DBV39_02505 or slv:SLIV_37305 or lbi:LEPBI_I0245.